De Novo Triacylglycerol Biosynthesis TG(18:1(11Z)/22:1(13Z)/22:2(13Z,16Z)) (SMP0021894, PW022769)

Organism: Homo sapiens
Category: Metabolite Pathway / Metabolic

Description
A triglyceride (TG, triacylglycerol, TAG, or triacylglyceride) is an ester derived from glycerol and three fatty acids. Triglycerides are the main constituents of body fat in humans and other animals, as well as vegetable fat. They are also present in the blood to enable the bidirectional transference of adipose fat and blood glucose from the liver, and are a major component of human skin oils. (Wikipedia) De novo biosynthesis of triglycerides is also known as the phosphatidic acid pathway, and it is mainly associated with the liver and adipose tissue. All membrane-localized enzymes are coloured dark green in the image. First, dihydroxyacetone phosphate (or glycerone phosphate) from glycolysis is used by the cytosolic enzyme glycerol-3-phosphate dehydrogenase [NAD(+)] to synthesize sn-glycerol 3-phosphate. Second, the mitochondrial outer membrane enzyme glycerol-3-phosphate acyltransferase esterifies an acyl-group to the sn-1 position of sn-glycerol 3-phosphate to form 1-acyl-sn-glycerol 3-phosphate (lysophosphatidic acid or LPA). The next three steps are localized to the endoplasmic reticulum membrane. The enzyme 1-acyl-sn-glycerol-3-phosphate acyltransferase converts LPA into phosphatidic acid (1,2-diacyl-sn-glycerol 3-phosphate) by esterifying an acyl-group to the sn-2 position of the glycerol backbone. Next, magnesium-dependent phosphatidate phosphatase catalyzes the conversion of phosphatidic acid into diacylglycerol. Last, the enzyme diacylglycerol O-acyltransferase synthesizes triacylglycerol from diacylglycerol and a fatty acyl-CoA.

Proteins
Glycerol-3-phosphate acyltransferase 1, mitochondrial (GPAM, Q9HCL2); Glycerol-3-phosphate dehydrogenase [NAD(+)], cytoplasmic (GPD1, P21695); 1-acyl-sn-glycerol-3-phosphate acyltransferase alpha (AGPAT1, Q99943); Diacylglycerol O-acyltransferase 1 (DGAT1, O75907); Phosphatidate phosphatase LPIN1 (LPIN1, Q14693)

Metabolites
Coenzyme A; DG(18:1(11Z)/22:1(13Z)/0:0); Dihydroxyacetone phosphate; Docosadienoyl-CoA; Erucoyl-CoA; Glycerol 3-phosphate; Hydrogen Ion; LPA(18:1(11Z)/0:0); NAD; NADH; PA(18:1(11Z)/22:1(13Z)); Phosphate; TG(18:1(11Z)/22:1(13Z)/22:2(13Z,16Z)); Water; cis-Vaccenoyl-CoA

Reactions
1. NADH + Dihydroxyacetone phosphate + Hydrogen Ion => NAD + Glycerol 3-phosphate; catalysed by Glycerol-3-phosphate dehydrogenase [NAD(+)], cytoplasmic (GPD1)
2. Glycerol 3-phosphate + cis-Vaccenoyl-CoA => Coenzyme A + LPA(18:1(11Z)/0:0); catalysed by Glycerol-3-phosphate acyltransferase 1, mitochondrial (GPAM)
3. LPA(18:1(11Z)/0:0) + Erucoyl-CoA => Coenzyme A + PA(18:1(11Z)/22:1(13Z)); catalysed by 1-acyl-sn-glycerol-3-phosphate acyltransferase alpha (AGPAT1)
4. Water + PA(18:1(11Z)/22:1(13Z)) => DG(18:1(11Z)/22:1(13Z)/0:0) + Phosphate; catalysed by Phosphatidate phosphatase LPIN1 (LPIN1)
5. DG(18:1(11Z)/22:1(13Z)/0:0) + Docosadienoyl-CoA => Coenzyme A + TG(18:1(11Z)/22:1(13Z)/22:2(13Z,16Z)); catalysed by Diacylglycerol O-acyltransferase 1 (DGAT1)

Linked pathways
Glycolysis via Dihydroxyacetone phosphate

References
PMID 18238778, PMID 21873652, PMID 16214399, PMID 8944226, PMID 24549054, PMID 7772607, PMID 14702039, PMID 17974005